Cardiolipin Biosynthesis CL(i-14:0/a-15:0/i-21:0/18:2(9Z,11Z))[rac] (SMP0418343)

Organism: Mus musculus
Category: Metabolite Pathway / Metabolic

Summary
Cardiolipin (CL) is an important component of the inner mitochondrial membrane where it constitutes about 20% of the total lipid composition. It is essential for the optimal function of numerous enzymes that are involved in mitochondrial energy metabolism (Wikipedia). Cardiolipin biosynthesis occurs mainly in the mitochondria, but there also exists an alternative synthesis route for CDP-diacylglycerol that takes place in the endoplasmic reticulum. This second route may supplement this pathway. All membrane-localized enzymes are coloured dark green in the image. First, dihydroxyacetone phosphate (or glycerone phosphate) from glycolysis is used by the cytosolic enzyme glycerol-3-phosphate dehydrogenase [NAD(+)] to synthesize sn-glycerol 3-phosphate. Second, the mitochondrial outer membrane enzyme glycerol-3-phosphate acyltransferase esterifies an acyl-group to the sn-1 position of sn-glycerol 3-phosphate to form 1-acyl-sn-glycerol 3-phosphate (lysophosphatidic acid or LPA). Third, the enzyme 1-acyl-sn-glycerol-3-phosphate acyltransferase converts LPA into phosphatidic acid (PA or 1,2-diacyl-sn-glycerol 3-phosphate) by esterifying an acyl-group to the sn-2 position of the glycerol backbone. PA is then transferred to the inner mitochondrial membrane to continue cardiolipin synthesis. Fourth, magnesium-dependent phosphatidate cytidylyltransferase catalyzes the conversion of PA into CDP-diacylglycerol. Fifth, CDP-diacylglycerol--glycerol-3-phosphate 3-phosphatidyltransferase synthesizes phosphatidylglycerophosphate (PGP). Sixth, phosphatidylglycerophosphatase and protein-tyrosine phosphatase dephosphorylates PGP to form phosphatidylglycerol (PG). Last, cardiolipin synthase catalyzes the synthesis of cardiolipin by transferring a phosphatidyl group from a second CDP-diacylglycerol to PG. It requires a divalent metal cation cofactor.

Proteins
Glycerol-3-phosphate dehydrogenase [NAD(+)], cytoplasmic (Gpd1, P13707); Glycerol-3-phosphate dehydrogenase [NAD(+)], cytoplasmic (Gpd1, Q5DTS5); 1-Acyl-sn-glycerol-3-phosphate acyltransferase epsilon (Agpat5, Q9D1E8); 1-acyl-sn-glycerol-3-phosphate acyltransferase epsilon (Agpat5, Q8CGN6); Phosphatidate cytidylyltransferase 2 (Cds2, Q99L43); Phosphatidate cytidylyltransferase 2 (Cds2, Q6NSU1); CDP-diacylglycerol--glycerol-3-phosphate 3-phosphatidyltransferase, mitochondrial (Pgs1, Q8BHF7); CDP-diacylglycerol--glycerol-3-phosphate 3-phosphatidyltransferase, mitochondrial (Pgs1, Q8R4R7); Phosphatidylglycerophosphatase and protein-tyrosine phosphatase 1 (Ptpmt1, Q66GT5); Phosphatidylglycerophosphatase and protein-tyrosine phosphatase 1 (Ptpmt1, Q9D622); Glycerol-3-phosphate acyltransferase; Cardiolipin synthase

Genes in the diagram
Gpam, Crls1

Metabolites
Anteisopentadecanoyl-CoA; CDP-DG(i-14:0/a-15:0); CDP-DG(i-21:0/18:2(9Z,11Z)); Coenzyme A; Cytidine monophosphate; Cytidine triphosphate; Dihydroxyacetone phosphate; Glycerol 3-phosphate; Hydrogen Ion; Isotetradecanoyl-CoA; LysoPA(i-14:0/0:0); NAD; NADH; PA(i-14:0/a-15:0); PG(16:0/16:0); PGP(i-14:0/a-15:0); Phosphate; Pyrophosphate; Water

Reactions among these elements
1. Dihydroxyacetone phosphate + NADH => Glycerol 3-phosphate + NAD; catalysed by Glycerol-3-phosphate dehydrogenase [NAD(+)], cytoplasmic (Gpd1)
2. Isotetradecanoyl-CoA + Glycerol 3-phosphate => Coenzyme A + LysoPA(i-14:0/0:0); catalysed by Glycerol-3-phosphate acyltransferase
3. LysoPA(i-14:0/0:0) + Anteisopentadecanoyl-CoA => PA(i-14:0/a-15:0) + Coenzyme A; catalysed by 1-Acyl-sn-glycerol-3-phosphate acyltransferase epsilon
4. Cytidine triphosphate + PA(i-14:0/a-15:0) => Pyrophosphate + CDP-DG(i-14:0/a-15:0); catalysed by Phosphatidate cytidylyltransferase 2
5. CDP-DG(i-14:0/a-15:0) + Glycerol 3-phosphate => PGP(i-14:0/a-15:0) + Cytidine monophosphate; catalysed by CDP-diacylglycerol--glycerol-3-phosphate 3-phosphatidyltransferase, mitochondrial

References
PMID 3027100, PMID 3755721, PMID 3015943, PMID 1721057, PMID 16682971, PMID 16141072